EMBL GEMs Wolbachia endosymbiont of Drosophila melanogaster wMel: Cell Envelope Biosynthesis
Organism: Wolbachia endosymbiont of Drosophila melanogaster wMel
84 reactions and 17 genes.
The model file names no subsystems; reactions are grouped by the subsystem or pathway that their identifiers have in BiGG, VMH, KEGG or MetaCyc, so a group may be only a fragment of its pathway.

1. 3-oxoacyl-[acyl-carrier-protein] reductase (n-C4:0), EC 1.1.1.100
   Acetoacetyl-ACP + H+ + Nicotinamide adenine dinucleotide phosphate - reduced ⇌ (3R)-3-Hydroxyacyl-[acyl-carrier protein] + Nicotinamide adenine dinucleotide phosphate  (cytosol)
   Genes: fabG

2. 3-hydroxyacyl-[acyl-carrier-protein] dehydratase (n-C4:0), EC 4.2.1.58
   (3R)-3-Hydroxyacyl-[acyl-carrier protein] → But-2-enoyl-[acyl-carrier protein] + H2O  (cytosol)
   Genes: fabZ

3. Enoyl-[acyl-carrier-protein] reductase (NADH) (n-C4:0), EC 2.3.1.-
   But-2-enoyl-[acyl-carrier protein] + H+ + Nicotinamide adenine dinucleotide - reduced → Butyryl-ACP (n-C4:0ACP) + Nicotinamide adenine dinucleotide  (cytosol)
   Genes: QL052_RS00400

4. 3-oxoacyl-[acyl-carrier-protein] synthase (n-C6:0), EC 2.3.1.86
   Butyryl-ACP (n-C4:0ACP) + H+ + Malonyl-[acyl-carrier protein] → 3-Oxohexanoyl-[acyl-carrier protein] + Acyl carrier protein + CO2  (cytosol)
   Genes: QL052_RS04865 or fabF

5. 3-oxoacyl-[acyl-carrier-protein] reductase (n-C6:0), EC 2.3.1.86
   3-Oxohexanoyl-[acyl-carrier protein] + H+ + Nicotinamide adenine dinucleotide phosphate - reduced ⇌ (R)-3-Hydroxyhexanoyl-[acyl-carrier protein] + Nicotinamide adenine dinucleotide phosphate  (cytosol)
   Genes: fabG

6. 3-hydroxyacyl-[acyl-carrier-protein] dehydratase (n-C6:0), EC 4.2.1.59
   (R)-3-Hydroxyhexanoyl-[acyl-carrier protein] → H2O + Trans-Hex-2-enoyl-[acyl-carrier protein]  (cytosol)
   Genes: fabZ

7. Enoyl-[acyl-carrier-protein] reductase (NADH) (n-C6:0), EC 2.3.1.-
   H+ + Nicotinamide adenine dinucleotide - reduced + Trans-Hex-2-enoyl-[acyl-carrier protein] → Hexanoyl-ACP (n-C6:0ACP) + Nicotinamide adenine dinucleotide  (cytosol)
   Genes: QL052_RS00400

8. 3-oxoacyl-[acyl-carrier-protein] synthase (n-C8:0), EC 2.3.1.86
   H+ + Hexanoyl-ACP (n-C6:0ACP) + Malonyl-[acyl-carrier protein] → 3-Oxooctanoyl-[acyl-carrier protein] + Acyl carrier protein + CO2  (cytosol)
   Genes: QL052_RS04865 or fabF

9. 3-oxoacyl-[acyl-carrier-protein] reductase (n-C8:0), EC 2.3.1.86
   3-Oxooctanoyl-[acyl-carrier protein] + H+ + Nicotinamide adenine dinucleotide phosphate - reduced ⇌ (R)-3-Hydroxyoctanoyl-[acyl-carrier protein] + Nicotinamide adenine dinucleotide phosphate  (cytosol)
   Genes: fabG

10. 3-hydroxyacyl-[acyl-carrier-protein] dehydratase (n-C8:0), EC 4.2.1.59
   (R)-3-Hydroxyoctanoyl-[acyl-carrier protein] → H2O + Trans-Oct-2-enoyl-[acyl-carrier protein]  (cytosol)
   Genes: fabZ

11. Enoyl-[acyl-carrier-protein] reductase (NADH) (n-C8:0), EC 2.3.1.-
   H+ + Nicotinamide adenine dinucleotide - reduced + Trans-Oct-2-enoyl-[acyl-carrier protein] → Nicotinamide adenine dinucleotide + Octanoyl-ACP (n-C8:0ACP)  (cytosol)
   Genes: QL052_RS00400

12. 3-oxoacyl-[acyl-carrier-protein] synthase (n-C10:0), EC 2.3.1.86
   H+ + Malonyl-[acyl-carrier protein] + Octanoyl-ACP (n-C8:0ACP) → 3-Oxodecanoyl-[acyl-carrier protein] + Acyl carrier protein + CO2  (cytosol)
   Genes: QL052_RS04865 or fabF

13. 3-oxoacyl-[acyl-carrier-protein] reductase (n-C10:0), EC 2.3.1.86
   3-Oxodecanoyl-[acyl-carrier protein] + H+ + Nicotinamide adenine dinucleotide phosphate - reduced ⇌ (R)-3-Hydroxydecanoyl-[acyl-carrier protein] + Nicotinamide adenine dinucleotide phosphate  (cytosol)
   Genes: fabG

14. 3-hydroxyacyl-[acyl-carrier-protein] dehydratase (n-C10:0), EC 4.2.1.59
   (R)-3-Hydroxydecanoyl-[acyl-carrier protein] → H2O + Trans-Dec-2-enoyl-[acyl-carrier protein]  (cytosol)
   Genes: fabZ

15. Enoyl-[acyl-carrier-protein] reductase (NADH) (n-C10:0), EC 2.3.1.-
   H+ + Nicotinamide adenine dinucleotide - reduced + Trans-Dec-2-enoyl-[acyl-carrier protein] → Decanoyl-ACP (n-C10:0ACP) + Nicotinamide adenine dinucleotide  (cytosol)
   Genes: QL052_RS00400

16. 3-oxoacyl-[acyl-carrier-protein] synthase (n-C12:0), EC 2.3.1.86
   Decanoyl-ACP (n-C10:0ACP) + H+ + Malonyl-[acyl-carrier protein] → 3-Oxododecanoyl-[acyl-carrier protein] + Acyl carrier protein + CO2  (cytosol)
   Genes: QL052_RS04865 or fabF

17. 3-oxoacyl-[acyl-carrier-protein] reductase (n-C12:0), EC 2.3.1.86
   3-Oxododecanoyl-[acyl-carrier protein] + H+ + Nicotinamide adenine dinucleotide phosphate - reduced ⇌ (R)-3-Hydroxydodecanoyl-[acyl-carrier protein] + Nicotinamide adenine dinucleotide phosphate  (cytosol)
   Genes: fabG

18. 3-hydroxyacyl-[acyl-carrier-protein] dehydratase (n-C12:0), EC 4.2.1.59
   (R)-3-Hydroxydodecanoyl-[acyl-carrier protein] → H2O + Trans-Dodec-2-enoyl-[acyl-carrier protein]  (cytosol)
   Genes: fabZ

19. Enoyl-[acyl-carrier-protein] reductase (NADH) (n-C12:0), EC 2.3.1.-
   H+ + Nicotinamide adenine dinucleotide - reduced + Trans-Dodec-2-enoyl-[acyl-carrier protein] → Dodecanoyl-ACP (n-C12:0ACP) + Nicotinamide adenine dinucleotide  (cytosol)
   Genes: QL052_RS00400

20. 3-oxoacyl-[acyl-carrier-protein] synthase (n-C14:0), EC 2.3.1.86
   Dodecanoyl-ACP (n-C12:0ACP) + H+ + Malonyl-[acyl-carrier protein] → 3-Oxotetradecanoyl-[acyl-carrier protein] + Acyl carrier protein + CO2  (cytosol)
   Genes: QL052_RS04865 or fabF

21. 3-oxoacyl-[acyl-carrier-protein] reductase (n-C14:0), EC 2.3.1.86
   3-Oxotetradecanoyl-[acyl-carrier protein] + H+ + Nicotinamide adenine dinucleotide phosphate - reduced ⇌ (R)-3-Hydroxytetradecanoyl-[acyl-carrier protein] + Nicotinamide adenine dinucleotide phosphate  (cytosol)
   Genes: fabG

22. 3-hydroxyacyl-[acyl-carrier-protein] dehydratase (n-C14:0), EC 4.2.1.59
   (R)-3-Hydroxytetradecanoyl-[acyl-carrier protein] → H2O + Trans-Tetradec-2-enoyl-[acyl-carrier protein]  (cytosol)
   Genes: fabZ

23. Enoyl-[acyl-carrier-protein] reductase (NADH) (n-C14:0), EC 2.3.1.-
   H+ + Nicotinamide adenine dinucleotide - reduced + Trans-Tetradec-2-enoyl-[acyl-carrier protein] → Myristoyl-ACP (n-C14:0ACP) + Nicotinamide adenine dinucleotide  (cytosol)
   Genes: QL052_RS00400

24. 3-oxoacyl-[acyl-carrier-protein] synthase (n-C16:0), EC 2.3.1.86
   H+ + Malonyl-[acyl-carrier protein] + Myristoyl-ACP (n-C14:0ACP) → 3-Oxohexadecanoyl-[acyl-carrier protein] + Acyl carrier protein + CO2  (cytosol)
   Genes: QL052_RS04865 or fabF

25. 3-oxoacyl-[acyl-carrier-protein] reductase (n-C16:0), EC 2.3.1.86
   3-Oxohexadecanoyl-[acyl-carrier protein] + H+ + Nicotinamide adenine dinucleotide phosphate - reduced ⇌ R-3-hydroxypalmitoyl-[acyl-carrier protein] + Nicotinamide adenine dinucleotide phosphate  (cytosol)
   Genes: fabG

26. 3-hydroxyacyl-[acyl-carrier-protein] dehydratase (n-C16:0), EC 4.2.1.59
   R-3-hydroxypalmitoyl-[acyl-carrier protein] → H2O + Trans-Hexadec-2-enoyl-[acyl-carrier protein]  (cytosol)
   Genes: fabZ

27. Enoyl-[acyl-carrier-protein] reductase (NADH) (n-C16:0), EC 1.3.1.9
   H+ + Nicotinamide adenine dinucleotide - reduced + Trans-Hexadec-2-enoyl-[acyl-carrier protein] → Nicotinamide adenine dinucleotide + Palmitoyl-ACP (n-C16:0ACP)  (cytosol)
   Genes: QL052_RS00400

28. 3-oxoacyl-[acyl-carrier-protein] synthase (n-C18:0), EC 2.3.1.41
   H+ + Malonyl-[acyl-carrier protein] + Palmitoyl-ACP (n-C16:0ACP) → 3-Oxooctadecanoyl-[acyl-carrier protein] + Acyl carrier protein + CO2  (cytosol)
   Genes: QL052_RS04865 or fabF

29. 3-oxoacyl-[acyl-carrier-protein] reductase (n-C18:0), EC 1.1.1.100
   3-Oxooctadecanoyl-[acyl-carrier protein] + H+ + Nicotinamide adenine dinucleotide phosphate - reduced ⇌ (R)-3-Hydroxyoctadecanoyl-[acyl-carrier protein] + Nicotinamide adenine dinucleotide phosphate  (cytosol)
   Genes: fabG

30. 3-hydroxyacyl-[acyl-carrier-protein] dehydratase (n-C18:0), EC 4.2.1.61
   (R)-3-Hydroxyoctadecanoyl-[acyl-carrier protein] → H2O + Trans-octadec-2-enoyl-[acyl-carrier protein]  (cytosol)
   Genes: fabZ

31. Enoyl-[acyl-carrier-protein] reductase (NADH) (n-C18:0), EC 1.3.1.9
   H+ + Nicotinamide adenine dinucleotide - reduced + Trans-octadec-2-enoyl-[acyl-carrier protein] → Nicotinamide adenine dinucleotide + Octadecanoyl-ACP (n-C18:0ACP)  (cytosol)
   Genes: QL052_RS00400

32. Enoyl-[acyl-carrier-protein] reductase (NADPH) (n-C18:0), EC 1.3.1.10
   H+ + Nicotinamide adenine dinucleotide phosphate - reduced + Trans-octadec-2-enoyl-[acyl-carrier protein] → Nicotinamide adenine dinucleotide phosphate + Octadecanoyl-ACP (n-C18:0ACP)  (cytosol)
   Genes: QL052_RS00400

33. Acyl-[acyl-carrier-protein] synthetase  (n-C14:1), EC 6.2.1.20
   Acyl carrier protein + ATP + Tetradecenoate (n-C14:1) → AMP + Diphosphate + Cis-tetradec-7-enoyl-[acyl-carrier protein] (n-C14:1)  (cytosol)

34. 3-oxoacyl-[acyl-carrier-protein] synthase (n-C16:1), EC 2.3.1.41
   H+ + Malonyl-[acyl-carrier protein] + Cis-tetradec-7-enoyl-[acyl-carrier protein] (n-C14:1) → 3-oxo-cis-palm-9-eoyl-[acyl-carrier protein] + Acyl carrier protein + CO2  (cytosol)
   Genes: QL052_RS04865 or fabF

35. 3-oxoacyl-[acyl-carrier-protein] reductase (n-C16:1), EC 1.1.1.100
   3-oxo-cis-palm-9-eoyl-[acyl-carrier protein] + H+ + Nicotinamide adenine dinucleotide phosphate - reduced → (R)-3-hydroxy-cis-palm-9-eoyl-[acyl-carrier protein] + Nicotinamide adenine dinucleotide phosphate  (cytosol)
   Genes: fabG

36. 3-hydroxyacyl-[acyl-carrier-protein] dehydratase (n-C16:1), EC 4.2.1.61
   (R)-3-hydroxy-cis-palm-9-eoyl-[acyl-carrier protein] → H2O + Trans-3-cis-9-palmitoleoyl-[acyl-carrier protein]  (cytosol)
   Genes: fabZ

37. Enoyl-[acyl-carrier-protein] reductase (NADH) (n-C16:1), EC 1.3.1.9
   H+ + Nicotinamide adenine dinucleotide - reduced + Trans-3-cis-9-palmitoleoyl-[acyl-carrier protein] → Cis-hexadec-9-enoyl-[acyl-carrier protein] (n-C16:1) + Nicotinamide adenine dinucleotide  (cytosol)
   Genes: QL052_RS00400

38. 3-oxoacyl-[acyl-carrier-protein] synthase (n-C18:1), EC 2.3.1.179
   H+ + Cis-hexadec-9-enoyl-[acyl-carrier protein] (n-C16:1) + Malonyl-[acyl-carrier protein] → 3-oxo-cis-vacc-11-enoyl-[acyl-carrier protein] + Acyl carrier protein + CO2  (cytosol)
   Genes: QL052_RS04865 or fabF

39. 3-oxoacyl-[acyl-carrier-protein] reductase (n-C18:1), EC 1.1.1.100
   3-oxo-cis-vacc-11-enoyl-[acyl-carrier protein] + H+ + Nicotinamide adenine dinucleotide phosphate - reduced → (R)-3-hydroxy-cis-vacc-11-enoyl-[acyl-carrier protein] + Nicotinamide adenine dinucleotide phosphate  (cytosol)
   Genes: fabG

40. 3-hydroxyacyl-[acyl-carrier-protein] dehydratase (n-C18:1), EC 4.2.1.61
   (R)-3-hydroxy-cis-vacc-11-enoyl-[acyl-carrier protein] → H2O + Trans-3-cis-11-vacceoyl-[acyl-carrier protein]  (cytosol)
   Genes: fabZ

41. Enoyl-[acyl-carrier-protein] reductase (NADH) (n-C18:1), EC 1.3.1.9
   H+ + Nicotinamide adenine dinucleotide - reduced + Trans-3-cis-11-vacceoyl-[acyl-carrier protein] → Nicotinamide adenine dinucleotide + Cis-octadec-11-enoyl-[acyl-carrier protein] (n-C18:1)  (cytosol)
   Genes: QL052_RS00400

42. Enoyl-[acyl-carrier-protein] reductase (NADPH) (n-C18:1), EC 1.3.1.10
   H+ + Nicotinamide adenine dinucleotide phosphate - reduced + Trans-3-cis-11-vacceoyl-[acyl-carrier protein] → Nicotinamide adenine dinucleotide phosphate + Cis-octadec-11-enoyl-[acyl-carrier protein] (n-C18:1)  (cytosol)
   Genes: QL052_RS00400

43. Acyl-[acyl-carrier-protein] synthetase  (n-C16:0), EC 6.2.1.20
   Acyl carrier protein + ATP + Hexadecanoate (n-C16:0) → AMP + Palmitoyl-ACP (n-C16:0ACP) + Diphosphate  (cytosol)

44. Acyl-[acyl-carrier-protein] synthetase  (n-C18:1)
   Acyl carrier protein + ATP + Octadecenoate (n-C18:1) → AMP + Cis-octadec-11-enoyl-[acyl-carrier protein] (n-C18:1) + Diphosphate  (cytosol)

45. Acyl-[acyl-carrier-protein] synthetase  (n-C18:0), EC 6.2.1.20
   Acyl carrier protein + ATP + Octadecanoate (n-C18:0) → AMP + Octadecanoyl-ACP (n-C18:0ACP) + Diphosphate  (cytosol)

46. Enoyl-[acyl-carrier-protein] reductase (NADPH) (n-C16:1), EC 1.3.1.10
   H+ + Nicotinamide adenine dinucleotide phosphate - reduced + Trans-3-cis-9-palmitoleoyl-[acyl-carrier protein] → Cis-hexadec-9-enoyl-[acyl-carrier protein] (n-C16:1) + Nicotinamide adenine dinucleotide phosphate  (cytosol)
   Genes: QL052_RS00400

47. Enoyl-[acyl-carrier-protein] reductase (NADPH) (n-C16:0), EC 1.3.1.10
   H+ + Nicotinamide adenine dinucleotide phosphate - reduced + Trans-Hexadec-2-enoyl-[acyl-carrier protein] → Nicotinamide adenine dinucleotide phosphate + Palmitoyl-ACP (n-C16:0ACP)  (cytosol)
   Genes: QL052_RS00400

48. Enoyl-[acyl-carrier-protein] reductase (NADPH) (n-C14:0), EC 2.3.1.86
   H+ + Nicotinamide adenine dinucleotide phosphate - reduced + Trans-Tetradec-2-enoyl-[acyl-carrier protein] → Myristoyl-ACP (n-C14:0ACP) + Nicotinamide adenine dinucleotide phosphate  (cytosol)
   Genes: QL052_RS00400

49. Enoyl-[acyl-carrier-protein] reductase (NADPH) (n-C12:0), EC 2.3.1.86
   H+ + Nicotinamide adenine dinucleotide phosphate - reduced + Trans-Dodec-2-enoyl-[acyl-carrier protein] → Dodecanoyl-ACP (n-C12:0ACP) + Nicotinamide adenine dinucleotide phosphate  (cytosol)
   Genes: QL052_RS00400

50. Enoyl-[acyl-carrier-protein] reductase (NADPH) (n-C10:0), EC 2.3.1.86
   H+ + Nicotinamide adenine dinucleotide phosphate - reduced + Trans-Dec-2-enoyl-[acyl-carrier protein] → Decanoyl-ACP (n-C10:0ACP) + Nicotinamide adenine dinucleotide phosphate  (cytosol)
   Genes: QL052_RS00400

51. Trans-2-decenoyl-ACP isomerase
   Trans-Dec-2-enoyl-[acyl-carrier protein] ⇌ Cis-dec-3-enoyl-[acyl-carrier protein] (n-C10:1)  (cytosol)
   Genes: fabZ

52. 3-oxoacyl-[acyl-carrier-protein] synthase (n-C12:1), EC 2.3.1.41
   Cis-dec-3-enoyl-[acyl-carrier protein] (n-C10:1) + H+ + Malonyl-[acyl-carrier protein] → 3-oxo-cis-dodec-5-enoyl-[acyl-carrier protein] + Acyl carrier protein + CO2  (cytosol)
   Genes: QL052_RS04865 or fabF

53. 3-oxoacyl-[acyl-carrier-protein] reductase (n-C12:1), EC 1.1.1.100
   3-oxo-cis-dodec-5-enoyl-[acyl-carrier protein] + H+ + Nicotinamide adenine dinucleotide phosphate - reduced → (R)-3-hydroxy-cis-dodec-5-enoyl-[acyl-carrier protein] + Nicotinamide adenine dinucleotide phosphate  (cytosol)
   Genes: fabG

54. 3-hydroxyacyl-[acyl-carrier-protein] dehydratase (n-C12:1), EC 4.2.1.61
   (R)-3-hydroxy-cis-dodec-5-enoyl-[acyl-carrier protein] → H2O + Trans-3-cis-5-dodecenoyl-[acyl-carrier protein]  (cytosol)
   Genes: fabZ

55. Enoyl-[acyl-carrier-protein] reductase (NADH) (n-C12:1), EC 1.3.1.9
   H+ + Nicotinamide adenine dinucleotide - reduced + Trans-3-cis-5-dodecenoyl-[acyl-carrier protein] → Cis-dodec-5-enoyl-[acyl-carrier protein] (n-C12:1) + Nicotinamide adenine dinucleotide  (cytosol)
   Genes: QL052_RS00400

56. 3-oxoacyl-[acyl-carrier-protein] synthase (n-C14:1), EC 2.3.1.41
   Cis-dodec-5-enoyl-[acyl-carrier protein] (n-C12:1) + H+ + Malonyl-[acyl-carrier protein] → 3-oxo-cis-myristol-7-eoyl-[acyl-carrier protein] + Acyl carrier protein + CO2  (cytosol)
   Genes: QL052_RS04865 or fabF

57. 3-oxoacyl-[acyl-carrier-protein] reductase (n-C14:1), EC 1.1.1.100
   3-oxo-cis-myristol-7-eoyl-[acyl-carrier protein] + H+ + Nicotinamide adenine dinucleotide phosphate - reduced → (R)-3-hydroxy-cis-myristol-7-eoyl-[acyl-carrier protein] + Nicotinamide adenine dinucleotide phosphate  (cytosol)
   Genes: fabG

58. 3-hydroxyacyl-[acyl-carrier-protein] dehydratase (n-C14:1), EC 4.2.1.61
   (R)-3-hydroxy-cis-myristol-7-eoyl-[acyl-carrier protein] → H2O + Trans-3-cis-7-myristoleoyl-[acyl-carrier protein]  (cytosol)
   Genes: fabZ

59. Enoyl-[acyl-carrier-protein] reductase (NADH) (n-C14:1), EC 1.3.1.9
   H+ + Nicotinamide adenine dinucleotide - reduced + Trans-3-cis-7-myristoleoyl-[acyl-carrier protein] → Nicotinamide adenine dinucleotide + Cis-tetradec-7-enoyl-[acyl-carrier protein] (n-C14:1)  (cytosol)
   Genes: QL052_RS00400

60. Enoyl-[acyl-carrier-protein] reductase (NADPH) (n-C14:1), EC 1.3.1.10
   H+ + Nicotinamide adenine dinucleotide phosphate - reduced + Trans-3-cis-7-myristoleoyl-[acyl-carrier protein] → Nicotinamide adenine dinucleotide phosphate + Cis-tetradec-7-enoyl-[acyl-carrier protein] (n-C14:1)  (cytosol)
   Genes: QL052_RS00400

61. Enoyl-[acyl-carrier-protein] reductase (NADPH) (n-C12:1), EC 1.3.1.10
   H+ + Nicotinamide adenine dinucleotide phosphate - reduced + Trans-3-cis-5-dodecenoyl-[acyl-carrier protein] → Cis-dodec-5-enoyl-[acyl-carrier protein] (n-C12:1) + Nicotinamide adenine dinucleotide phosphate  (cytosol)
   Genes: QL052_RS00400

62. Enoyl-[acyl-carrier-protein] reductase (NADPH) (n-C8:0), EC 2.3.1.86
   H+ + Nicotinamide adenine dinucleotide phosphate - reduced + Trans-Oct-2-enoyl-[acyl-carrier protein] → Nicotinamide adenine dinucleotide phosphate + Octanoyl-ACP (n-C8:0ACP)  (cytosol)
   Genes: QL052_RS00400

63. Enoyl-[acyl-carrier-protein] reductase (NADPH) (n-C6:0), EC 2.3.1.86
   H+ + Nicotinamide adenine dinucleotide phosphate - reduced + Trans-Hex-2-enoyl-[acyl-carrier protein] → Hexanoyl-ACP (n-C6:0ACP) + Nicotinamide adenine dinucleotide phosphate  (cytosol)
   Genes: QL052_RS00400

64. Enoyl-[acyl-carrier-protein] reductase (NADPH) (n-C4:0), EC 2.3.1.86
   But-2-enoyl-[acyl-carrier protein] + H+ + Nicotinamide adenine dinucleotide phosphate - reduced → Butyryl-ACP (n-C4:0ACP) + Nicotinamide adenine dinucleotide phosphate  (cytosol)
   Genes: QL052_RS00400

65. D-alanine-D-alanine ligase (reversible), EC 6.3.2.4
   2 D-Alanine + ATP ⇌ ADP + D-Alanyl-D-alanine + H+ + Phosphate  (cytosol)
   Genes: QL052_RS00460

66. UDP-N-acetylmuramoyl-L-alanyl-D-glutamyl-meso-2,6-diaminopimeloyl-D-alanyl-D-alanine synthetase, EC 6.3.2.10
   D-Alanyl-D-alanine + ATP + UDP-N-acetylmuramoyl-L-alanyl-D-gamma-glutamyl-meso-2,6-diaminopimelate → ADP + H+ + Phosphate + UDP-N-acetylmuramoyl-L-alanyl-D-glutamyl-meso-2,6-diaminopimeloyl-D-alanyl-D-alanine  (cytosol)
   Genes: WP_010963052.1

67. Phospho-N-acetylmuramoyl-pentapeptide-transferase (meso-2,6-diaminopimelate), EC 2.7.8.13
   Undecaprenyl phosphate + UDP-N-acetylmuramoyl-L-alanyl-D-glutamyl-meso-2,6-diaminopimeloyl-D-alanyl-D-alanine → Undecaprenyl-diphospho-N-acetylmuramoyl-L-alanyl-D-glutamyl-meso-2,6-diaminopimeloyl-D-alanyl-D-alanine + UMP  (cytosol)
   Genes: mraY

68. UDP-N-acetylglucosamine-N-acetylmuramyl-(pentapeptide)pyrophosphoryl-undecaprenol N-acetylglucosamine transferase, EC 2.4.1.227
   UDP-N-acetyl-D-glucosamine + Undecaprenyl-diphospho-N-acetylmuramoyl-L-alanyl-D-glutamyl-meso-2,6-diaminopimeloyl-D-alanyl-D-alanine → H+ + Undecaprenyl-diphospho-N-acetylmuramoyl-(N-acetylglucosamine)-L-ala-D-glu-meso-2,6-diaminopimeloyl-D-ala-D-ala + UDP  (cytosol)
   Genes: murG

69. Fatty-acid-CoA ligase (dodecanoate transport via vectoral Co-A coupling)
   ATP [cytosol] + Coenzyme A [cytosol] + Dodecanoate (n-C12:0) [periplasm] + H+ [periplasm] → AMP [cytosol] + Dodecanoyl-CoA (n-C12:0CoA) [cytosol] + H+ [cytosol] + Diphosphate [cytosol]

70. Fatty-acid-CoA ligase (tetradecenoate transport via vectoral Co-A coupling)
   ATP [cytosol] + Coenzyme A [cytosol] + H+ [periplasm] + Tetradecenoate (n-C14:1) [periplasm] → AMP [cytosol] + H+ [cytosol] + Diphosphate [cytosol] + Tetradecenoyl-CoA (n-C14:1CoA) [cytosol]

71. Fatty-acid-CoA thioesterase (tetradecenoate)
   H2O + Tetradecenoyl-CoA (n-C14:1CoA) → Coenzyme A + H+ + Tetradecenoate (n-C14:1)  (cytosol)

72. Fatty-acid-CoA ligase (hexadecenoate transport via vectoral Co-A coupling)
   ATP [cytosol] + Coenzyme A [cytosol] + H+ [periplasm] + Hexadecenoate (n-C16:1) [periplasm] → AMP [cytosol] + H+ [cytosol] + Hexadecenoyl-CoA (n-C16:1CoA) [cytosol] + Diphosphate [cytosol]

73. Fatty-acid-CoA thioesterase (hexadecenoate)
   H2O + Hexadecenoyl-CoA (n-C16:1CoA) → Coenzyme A + H+ + Hexadecenoate (n-C16:1)  (cytosol)

74. Glucosamine-1-phosphate N-acetyltransferase, EC 2.3.1.157
   Acetyl-CoA + D-Glucosamine 1-phosphate → N-Acetyl-D-glucosamine 1-phosphate + Coenzyme A + H+  (cytosol)
   Genes: glmU

75. UDP-N-acetylglucosamine diphosphorylase, EC 2.7.7.23
   N-Acetyl-D-glucosamine 1-phosphate + H+ + UTP → Diphosphate + UDP-N-acetyl-D-glucosamine  (cytosol)
   Genes: glmU

76. UDP-N-acetylglucosamine 1-carboxyvinyltransferase, EC 2.5.1.7
   Phosphoenolpyruvate + UDP-N-acetyl-D-glucosamine → Phosphate + UDP-N-acetyl-3-O-(1-carboxyvinyl)-D-glucosamine  (cytosol)
   Genes: murA

77. UDP-N-acetylenolpyruvoylglucosamine reductase, EC 1.3.1.98
   H+ + Nicotinamide adenine dinucleotide phosphate - reduced + UDP-N-acetyl-3-O-(1-carboxyvinyl)-D-glucosamine → Nicotinamide adenine dinucleotide phosphate + UDP-N-acetylmuramate  (cytosol)
   Genes: murB

78. UDP-N-acetylmuramoyl-L-alanine synthetase, EC 6.3.2.8
   L-Alanine + ATP + UDP-N-acetylmuramate → ADP + H+ + Phosphate + UDP-N-acetylmuramoyl-L-alanine  (cytosol)
   Genes: murC

79. UDP-N-acetylmuramoyl-L-alanyl-D-glutamate synthetase, EC 6.3.2.9
   ATP + D-Glutamate + UDP-N-acetylmuramoyl-L-alanine → ADP + H+ + Phosphate + UDP-N-acetylmuramoyl-L-alanyl-D-glutamate  (cytosol)
   Genes: QL052_RS04140

80. UDP-N-acetylmuramoyl-L-alanyl-D-glutamyl-meso-2,6-diaminopimelate synthetase, EC 6.3.2.13
   Meso-2,6-Diaminoheptanedioate + ATP + UDP-N-acetylmuramoyl-L-alanyl-D-glutamate → ADP + H+ + Phosphate + UDP-N-acetylmuramoyl-L-alanyl-D-gamma-glutamyl-meso-2,6-diaminopimelate  (cytosol)
   Genes: murE

81. UTP-glucose-1-phosphate uridylyltransferase (irreversible), EC 2.7.7.9
   D-Glucose 1-phosphate + H+ + UTP → Diphosphate + UDPglucose  (cytosol)

82. UDPglucose 6-dehydrogenase, EC 1.1.1.22
   H2O + 2 Nicotinamide adenine dinucleotide + UDPglucose → 3 H+ + 2 Nicotinamide adenine dinucleotide - reduced + UDP-D-glucuronate  (cytosol)
   Genes: QL052_RS03030

83. Glutamine-fructose-6-phosphate transaminase, EC 2.6.1.16
   D-Fructose 6-phosphate + L-Glutamine → D-Glucosamine 6-phosphate + L-Glutamate  (cytosol)
   Genes: glmS

84. Undecaprenyl-diphosphatase
   H2O + Undecaprenyl diphosphate → H+ + Phosphate + Undecaprenyl phosphate  (cytosol)

Genes: fabZ, fabG, QL052_RS04865, fabF, QL052_RS00460, QL052_RS00400, glmU, glmS, mraY, murE, murA, murG, QL052_RS04140, murC, murB, QL052_RS03030, WP_010963052.1